Beta oxidation of branched-chain fatty acids (mitochondrial) in Homo sapiens
Subsystem of model_modified (SysBioChalmers/EnzymeConstrained_humanModels), a genome-scale metabolic model of Homo sapiens. It holds 13 reactions and 8 genes.

reaction | equation | compartment | EC | gene rule | PMID
Medium-Chain Acyl Coenzyme A Dehydrogenase | 4(R),8-dimethyl-nonanoyl-CoA + FAD => 4(R),8-dimethyl-trans-2-nonenoyl-CoA + FADH2 | mitochondria | 1.3.8.7, 1.3.8.8 | ACADM | -
HMR_3523 | 4(R),8-dimethyl-trans-2-nonenoyl-CoA + H2O => 3(S)-hydroxy-4(R),8-dimethyl-nonanoyl-CoA | mitochondria | 4.2.1.17 | HADHA or ECHS1 | -
HMR_3524 | 3(S)-hydroxy-4(R),8-dimethyl-nonanoyl-CoA + NAD+ => 3-oxo-4(R),8-dimethyl-nonanoyl-CoA + H+ + NADH | mitochondria | 1.1.1.35, 1.1.1.211 | HSD17B10 or HADHA or HADH | -
HMR_3525 | 3-oxo-4(R),8-dimethyl-nonanoyl-CoA + CoA => 2(R),6-dimethyl-heptanoyl-CoA + acetyl-CoA | mitochondria | 2.3.1.16, 1.1.1.211 | HADHA or HADHB or ACAA2 | -
HMR_3526 | 2(R),6-dimethyl-heptanoyl-CoA => 2(S),6-dimethyl-heptanoyl-CoA | mitochondria | 5.1.99.4 | AMACR | -
HMR_3527 | 2(S),6-dimethyl-heptanoyl-CoA + FAD => 2,6-dimethyl-trans-2-heptenoyl-CoA + FADH2 | mitochondria | 1.3.8.7, 1.3.8.8 | ACADM | -
HMR_3528 | 2,6-dimethyl-trans-2-heptenoyl-CoA + H2O => 3(S)-hydroxy-2(S),6-dimethyl-heptanoyl-CoA | mitochondria | 4.2.1.17 | HADHA or ECHS1 | -
HMR_3529 | 3(S)-hydroxy-2(S),6-dimethyl-heptanoyl-CoA + NAD+ => 3-oxo-(2S)-methylisocapryloyl-CoA + H+ + NADH | mitochondria | 1.1.1.35, 1.1.1.211 | HSD17B10 or HADHA or HADH | -
HMR_3530 | 3-oxo-(2S)-methylisocapryloyl-CoA + CoA => 4-methyl-pentanoyl-CoA + propanoyl-CoA | mitochondria | 2.3.1.16, 1.1.1.211 | HADHA or HADHB or ACAA2 | -
HMR_3531 | 4-methyl-pentanoyl-CoA + FAD => 4-methyl-trans-2-pentenoyl-CoA + FADH2 | mitochondria | 1.3.8.7, 1.3.8.8 | ACADM | -
HMR_3532 | 4-methyl-trans-2-pentenoyl-CoA + H2O => 3(S)-hydroxy-4-methyl-pentanoyl-CoA | mitochondria | 4.2.1.17 | HADHA or ECHS1 | -
HMR_3533 | 3(S)-hydroxy-4-methyl-pentanoyl-CoA + NAD+ => 3-oxo-4-methyl-pentanoyl-CoA + H+ + NADH | mitochondria | 1.1.1.35, 1.1.1.211 | HSD17B10 or HADHA or HADH | -
HMR_3534 | 3-oxo-4-methyl-pentanoyl-CoA + CoA => acetyl-CoA + isobutyryl-CoA | mitochondria | 2.3.1.16, 1.1.1.211 | HADHA or HADHB or ACAA2 | -

Genes: ACADM, HADHA, ECHS1, HSD17B10, HADH, HADHB, ACAA2, AMACR